One subsystem of Latilactobacillus_curvatus_ELA204098__testmultiplegenomes.RAST.fbamodel (TheMEMOLab/SalmonMicrobialGenomeAtlas_SMGA), a genome-scale metabolic model of Latilactobacillus curvatus: 6 reactions and 4 genes.
The model file names no subsystems; reactions are grouped by the subsystem or pathway that their identifiers have in BiGG, VMH, KEGG or MetaCyc, so a group may be only a fragment of its pathway.

- H2O + H+ + Creatinine <-> NH3 + N-Methylhydantoin in the cytosol_0. Creatinine iminohydrolase (EC 3.5.4.1, 3.5.4.21), encoded by Latilactobacillus_curvatus_ELA204098__testmultiplegenomes.RAST.CDS.674.
- L-Glutamate5-semialdehyde -> H2O + H+ + 1-Pyrroline-5-carboxylate in the cytosol_0. L-glutamate 5-semialdehyde dehydratase (spontaneous), encoded by unknown gene.
- NADP + L-Proline <-> NADPH + 2 H+ + 1-Pyrroline-5-carboxylate in the cytosol_0. L-Proline:NADP+ 5-oxidoreductase (EC 1.5.1.2), encoded by Latilactobacillus_curvatus_ELA204098__testmultiplegenomes.RAST.CDS.1801.
- NAD + L-Proline <-> NADH + 2 H+ + 1-Pyrroline-5-carboxylate in the cytosol_0. L-Proline:NAD+ 5-oxidoreductase (EC 1.5.1.2), encoded by Latilactobacillus_curvatus_ELA204098__testmultiplegenomes.RAST.CDS.1801.
- H2O + N-Acetylornithine <-> Acetate + Ornithine in the cytosol_0. N2-Acetyl-L-ornithine amidohydrolase (EC 3.5.1.14, 3.5.1.16), encoded by Latilactobacillus_curvatus_ELA204098__testmultiplegenomes.RAST.CDS.249 or Latilactobacillus_curvatus_ELA204098__testmultiplegenomes.RAST.CDS.250.
- H2O + N-Acetyl-L-citrulline <-> Acetate + Citrulline in the cytosol_0. N-acetyl-L-citrulline amidohydrolase (EC 3.5.1.16), encoded by Latilactobacillus_curvatus_ELA204098__testmultiplegenomes.RAST.CDS.250 or Latilactobacillus_curvatus_ELA204098__testmultiplegenomes.RAST.CDS.249.

Subsystem: Arginine and proline metabolism